salmonella (danielhyduke/cobrapy): Exchange
Organism: Salmonella enterica subsp. enterica serovar Typhimurium str. LT2
334 reactions.

1. E coli biomass objective function iAF1260   core  with 5981 GAM estimate
   0.02702 dCTP [cytoplasm] + 0.000223 S-Adenosyl-L-methionine [cytoplasm] + 0.09158 L-Cysteine [cytoplasm] + 0.000223 Pyridoxal-5-phosphate [cytoplasm] + 0.000223 Siroheme [cytoplasm] + 0.4232 L-Valine [cytoplasm] + 0.2958 L-Arginine [cytoplasm] + 0.007106 Fe2 [cytoplasm] + 0.000223 10-Formyltetrahydrofolate [cytoplasm] + 0.2151 GTP [cytoplasm] + 0.1441 UTP [cytoplasm] + 0.011843 Ammonium [cytoplasm] + 0.09474 L-Histidine [cytoplasm] + 0.1335 CTP [cytoplasm] + 0.02632 phosphatidylethanolamine-dihexadec-9enoyl-n-C161 [cytoplasm] + 0.04148 phosphatidylethanolamine-dihexadecanoyl-n-C160 [periplasm] + 0.003948 Sulfate [cytoplasm] + 0.2211 L-Proline [cytoplasm] + 0.1776 potassium [cytoplasm] + 0.02617 dTTP [cytoplasm] + 0.000223 Protoheme [cytoplasm] + 0.001831 Nicotinamide-adenine-dinucleotide [cytoplasm] + 0.000223 Flavin-adenine-dinucleotide-oxidized [cytoplasm] + 0.5137 L-Alanine [cytoplasm] + 0.000223 5-10-Methylenetetrahydrofolate [cytoplasm] + 0.000223 Thiamine-diphosphate [cytoplasm] + 0.003158 Molybdate-MoO4 [cytoplasm] + 0.004737 Chloride [cytoplasm] + 0.2411 L-Asparagine [cytoplasm] + 0.02617 dATP [cytoplasm] + 0.04889 phosphatidylethanolamine-dihexadec-9enoyl-n-C161 [periplasm] + 0.1379 L-Tyrosine [cytoplasm] + 0.2411 L-Aspartate [cytoplasm] + 0.01389 two-disacharide-linked-murein-units-pentapeptide-crosslinked-tetrapeptide-A2pm-D-ala--middle-of-chain [periplasm] + 0.2632 L-Glutamate [cytoplasm] + 0.2905 L-Isoleucine [cytoplasm] + 0.4505 L-Leucine [cytoplasm] + 0.000223 Riboflavin [cytoplasm] + 0.000223 5-6-7-8-Tetrahydrofolate [cytoplasm] + 0.01945 KDO-2-lipid-IV-A [extracellular] + 0.007106 Fe3 [cytoplasm] + 0.3432 L-Lysine [cytoplasm] + 0.003158 Zinc [cytoplasm] + 54.462 H2O [cytoplasm] + 5.5e-05 Undecaprenyl-diphosphate [cytoplasm] + 0.003158 Co2 [cytoplasm] + 0.2537 L-Threonine [cytoplasm] + 59.984 ATP [cytoplasm] + 0.000447 Nicotinamide-adenine-dinucleotide-phosphate [cytoplasm] + 0.1759 L-Phenylalanine [cytoplasm] + 0.000223 2-Octaprenyl-6-hydroxyphenol [cytoplasm] + 0.000576 Coenzyme-A [cytoplasm] + 0.003158 Cu2 [cytoplasm] + 0.02233 phosphatidylethanolamine-dihexadecanoyl-n-C160 [cytoplasm] + 0.003158 Mn2 [cytoplasm] + 0.004737 Calcium [cytoplasm] + 0.1537 L-Methionine [cytoplasm] + 0.6126 Glycine [cytoplasm] + 0.007895 magnesium [cytoplasm] + 0.2158 L-Serine [cytoplasm] + 0.2632 L-Glutamine [cytoplasm] + 0.02702 dGTP [cytoplasm] + 0.05684 L-Tryptophan [cytoplasm] → 59.806 Phosphate [cytoplasm] + 59.81 ADP [cytoplasm] + 0.7739 Diphosphate [cytoplasm] + 59.81 H [cytoplasm]

2. 4 aminobenzoate extracellular to cytosol
   4-Aminobenzoate [extracellular] ⇌ 4-Aminobenzoate [cytoplasm]

Boundary reactions, cytoplasm, leaves the system: 4-Hydroxy-benzyl-alcohol; 5-deoxyribose; 4-hydroxy-5-methyl-3-2H-furanone; Oxamate.

Boundary reactions, extracellular, leaves the system: Chitobiose; Pyridoxine; Pyridoxal; R-Propane-1-2-diol; S-Propane-1-2-diol; 1-4-alpha-D-glucan; 1-5-Diaminopentane; 2-3-Cyclic-AMP; 2-3-Cyclic-CMP; 2-3-Cyclic-GMP; 2-3-Cyclic-UMP; 2-3-diaminopropionate; meso-2-6-Diaminoheptanedioate; 2-Dehydro-3-deoxy-D-gluconate; 3-4-Dihydroxyphenylacetaldehyde; 3-AMP; 3-cmp; 3-GMP; 3-hydroxycinnamic-acid; 3-3-hydroxy-phenyl-propionate; 3-UMP; 4-Aminobutanoate; 4-Hydroxyphenylacetaldehyde; 5-Dehydro-D-gluconate; L-alanine-D-glutamate-meso-2-6-diaminoheptanedioate-D-alanine; L-alanine-D-glutamate-meso-2-6-diaminoheptanedioate; Acetate; Acetoacetate; Acetaldehyde; N-Acetyl-D-galactosamine-1-phosphate; N-Acetyl-D-galactosamine; N-Acetyl-D-glucosamine-1-phosphate; N-Acetyl-D-glucosamine; N-Acetyl-D-mannosamine; N-Acetylmuramate; N-Acetylneuraminate; 4-Amino-4-deoxy-L-arabinose-modified-core-oligosaccharide-lipid-A; O-Acetyl-L-serine; Adenine; Adenosine; Adenosylcobalamin; silver; Agmatine; 2-Oxoglutarate; beta-Alanine; D-Alanine; L-Alanine; D-Alanyl-D-alanine; D-Allose; Allantoin; AMP; N-Acetyl-D-glucosamine-anhydrous-N-Acetylmuramic-acid; L-Arabinose; aerobactin-minus-Fe3; Aerobactin; L-Arginine; L-Ascorbate; L-Asparagine; arsenite; L-Aspartate; Butyrate-n-C40; butanesulfonate; Cobinamide; Cob-I-alamin; Cadmium; Cys-Gly; Choline; Isocitrate; cis-Aconitate; CMP; core-oligosaccharide-lipid-A; coprogen; coprogen-unloaded-no-Fe-III-; L-Carnitine; Cytosine; Cu; Hydrogen-cyanide; Cyanate; D-Cysteine; L-Cysteine; L-Cystine; Cytidine; Deoxyadenosine; dAMP; Decanoate-n-C100; dCMP; Deoxycytidine; Dodecanoate-n-C120; dGMP; Deoxyguanosine; Dihydroxyacetone; dIMP; Deoxyinosine; Dimethyl-sulfide; Dimethyl-sulfoxide; Dopamine; dTMP; dUMP; Deoxyuridine; enterobacterial-common-antigen-x4-core-oligosaccharide-lipid-A; phosphoethanolamine-KDO-2-lipid-A; Enterochelin; Ethanolamine; ethanesulfonate; Ethanol; D-Fructose-6-phosphate; Formaldehyde; Fe2; Fe-III-dicitrate; ferric-2-3-dihydroxybenzoylserine; Fe-III-hydroxamate; Fe-III-hydoxamate-unloaded; Ferrichrome; Ferrichrome-minus-Fe-III; Fe-enterobactin; ferroxamine; ferroxamine-minus-Fe-3; Formate; D-Fructose; fructoselysine; D-Fructuronate; L-Fucose; Fumarate; D-Glucose-1-phosphate; sn-Glycero-3-phosphocholine; sn-Glycero-3-phosphoethanolamine; Glycerophosphoglycerol; sn-Glycero-3-phospho-1-inositol; Glycerophosphoserine; D-Glucose-6-phosphate; alpha-D-Galactose-1-phosphate; beta-D-Galactose; D-Galactose; D-Galactarate; D-Galactonate; L-Galactonate; Galactitol; D-Galacturonate; D-Glucosamine-6-phosphate; D-Glucosamine; gamma-butyrobetaine; GDP; D-Glucose; D-Gluconate; D-Glucarate; D-Glucuronate-1-phosphate; D-Glucuronate; L-Glutamine; L-Glutamate; Glycine.

Boundary reactions, extracellular, leaves the system: D-Glyceraldehyde; Glycine-betaine; Glycerol-2-phosphate; Glycerol-3-phosphate; R-Glycerate; Glycolate; GMP; Guanosine; Oxidized-glutathione; Reduced-glutathione; GTP; Guanine; H2; Hydrogen-peroxide; Hydrogen-sulfide; hepta-acylated-core-oligosaccharide-lipid-A-E-coli; hepta-acylated-KDO-2-lipid-A; Hexadecanoate-n-C160; Hexadecenoate-n-C161; Hg2; L-Histidine; L-Homoserine; Hexanoate-n-C60; Hypoxanthine; L-Idonate; L-Isoleucine; IMP; Indole; myo-Inositol; Inosine; Isethionic-acid; KDO-2-lipid-IV-A; D-Lactate; L-Lactate; Lactose; L-Leucine; cold-adapted-KDO-2-lipid-A; KDO-2-lipid-A; L-Lysine; L-Lyxose; D-Malate; L-Malate; Maltose; Maltohexaose; Maltopentaose; Maltotriose; Maltotetraose; D-Mannose-6-phosphate; D-Mannose; 2-alpha-D-Mannosyl-D-glycerate; Melibiose; D-Methionine; L-Methionine; L-methionine-R-sulfoxide; L-Methionine-Sulfoxide; myo-Inositol-hexakisphosphate; S-Methyl-L-methionine; D-Mannitol; methanesulfonate; Nitrous-oxide; Sodium; Nicotinate; nickel; NMN; Nitrite; Nitrate; Nitric-oxide; Superoxide-anion; octadecanoate-n-C180; octadecenoate-n-C181; octanoate-n-C80; Ornithine; Orotate; Oxaloacetate; Phenylacetaldehyde; Phenethylamine; L-Phenylalanine; Protoheme; R-Pantothenate; Propionate-n-C30; Propanal; Phenylpropanoate; Phosphonate; L-Proline; L-Prolinylglycine; psicoselysine; O-Phospho-L-serine; Putrescine; Pyruvate; alpha-D-Ribose-5-phosphate; D-Ribose; L-Rhamnose; D-Sorbitol; D-Serine; L-Serine; Shikimate; sulfur-dioxide; Sulfite; Spermidine; Succinate; Sucrose; sulfoacetate; L-tartrate; Taurine; Thiocyanate; L-Threonine; L-Threonine-O-3-phosphate; Thymine; Thymidine; trimethylamine; Trimethylamine-N-oxide; Trehalose; L-Tryptophan; Thiosulfate; tetradecanoate-n-C140; tetradecenoate-n-C141; tungstate; Tyramine; L-Tyrosine; Phosphotyrosine; UDP-N-acetyl-D-glucosamine; UDP-N-acetyl-D-galactosamine; UDPglucose; UDPgalactose; UDP-D-glucuronate; UMP; Uracil; Urea; Uridine; L-Valine; Xanthine; Xanthosine-5-phosphate; Xanthosine; D-Xylose; L-Xylulose; 2-Aminoethylphosphonate; 4-Hydroxyphenylacetate; residual-atoms-of-reaction-DMBZIDSYN; O-antigen-x20-core-oligosaccharide-lipid-A; Salmochelin-S4; Salmochelin-S4-Fe-III; Salmochelin-SX; D-Tagatose; Aminoimidazole-riboside; Phosphoenolpyruvate; D-Glycerate-2-phosphate; 3-Phospho-D-glycerate; Tetrathionate; Formamide; D-tartrate.

Boundary reactions, extracellular, leaves the system: 4-Aminobenzoate; Ferrioxamine-B; Ferrioxamine-B-fe; Ferrioxamine-E; Ferrioxamine-E-fe; Ferrioxamine-G; Ferrioxamine-G-fe; 2-Deoxy-D-ribose.

Boundary reactions, extracellular, both ways: Calcium; Citrate; Chloride; CO2; Co2; Cu2; Fe3; Glycerol; H2O; H; potassium; magnesium; Mn2; Molybdate-MoO4; Ammonium; O2; Phosphate; Sulfate; Thiamin; Zinc.